Organism: Saccharomyces cerevisiae S288C
Source: YMDB

## Reactions of these enzymes among the pathway's metabolites
1. PA(14:1(11Z)/16:1(11Z)) + Hydrogen Ion + Cytidine triphosphate => Pyrophosphate + CDP-DG(14:1(11Z)/16:1(11Z)); enzyme: Phosphatidate cytidylyltransferase (CDS1), Phosphatidate cytidylyltransferase, mitochondrial (TAM41)
2. CDP-DG(14:1(11Z)/16:1(11Z)) + Glycerol 3-phosphate => PGP(14:1(11Z)/16:1(11Z)) + Hydrogen Ion + Cytidine monophosphate; enzyme: CDP-diacylglycerol--glycerol-3-phosphate 3-phosphatidyltransferase (PGS1)
3. PGP(14:1(11Z)/16:1(11Z)) + Water => Phosphate + PG(14:1(11Z)/16:1(11Z)); enzyme: Phosphatidylglycerophosphatase GEP4, mitochondrial (GEP4)
4. PG(14:1(11Z)/16:1(11Z)) + CDP-DG(16:0/16:0) => Cytidine monophosphate + Hydrogen Ion + CL(14:1(11Z)/16:1(11Z)/20:1(11Z)/22:1(11Z)); enzyme: Cardiolipin synthase (CRD1)
5. CL(14:1(11Z)/16:1(11Z)/20:1(11Z)/22:1(11Z)) => 1-MLCL(0:0/16:0/16:0/16:0); enzyme: Cld1p (N1P9W4)
6. 2-MLCL(16:0/16:0/16:0/0:0) => CL(14:1(11Z)/16:1(11Z)/20:1(11Z)/22:1(11Z)); enzyme: Taz1p (N1NWI7)

## Proteins
Probable 1-acyl-sn-glycerol-3-phosphate acyltransferase (SLC1, YDL052C, P33333); Glycerol-3-phosphate O-acyltransferase 1 (GPT1, YBL011W, P32784); Glycerol-3-phosphate O-acyltransferase 2 (GPT2, YKR067W, P36148); Lysophospholipid acyltransferase (ALE1, YOR175C, Q08548); CDP-diacylglycerol--glycerol-3-phosphate 3-phosphatidyltransferase (PGS1, YCL004W, P25578); Phosphatidate cytidylyltransferase (CDS1, YBR029C, P38221); Cardiolipin synthase (CRD1, YDL142C, Q07560); Lipase 5 (TGL5, YOR081C, Q12043); Lipase 4 (TGL4, YKR089C, P36165); Phosphatidylglycerophosphatase GEP4, mitochondrial (GEP4, YHR100C, P38812); Taz1p (N1NWI7); Cld1p (N1P9W4); Mitochondrial distribution and morphology protein 35 (MDM35, YKL053C-A, O60200); Mitochondrial distribution and morphology protein 10 (MDM10, YAL010C, P18409); Maintenance of mitochondrial morphology protein 1 (MMM1, YLL006W, P41800); Mitochondrial distribution and morphology protein 34 (MDM34, YGL219C, P53083); Phosphatidate cytidylyltransferase, mitochondrial (TAM41, YGR046W, P53230); Protein UPS1, mitochondrial (UPS1, YLR193C, Q05776); Lysophosphatidic acid:oleoyl-CoA acyltransferase 1 (LOA1, YPR139C, Q06508); Mitochondrial distribution and morphology protein 12 (MDM12, YOL009C, Q92328)

## Metabolites
Coenzyme A; Glycerol 3-phosphate; Pyrophosphate; LPA(16:0/0:0); Cytidine triphosphate; Palmityl-CoA; Dihydroxyacetone phosphate; Cytidine monophosphate; NADPH; NADP; hexadec-2-enoyl-CoA; palmitoyl-CoA; hydron; water; phosphate; PA(16:0/16:1(9Z)); CL(14:1(11Z)/16:1(11Z)/20:1(11Z)/22:1(11Z)); 1-MLCL(0:0/16:0/16:0/16:0); 2-MLCL(16:0/16:0/16:0/0:0); CDP-DG(14:1(11Z)/16:1(11Z)); CDP-DG(16:0/16:0); PA(14:1(11Z)/16:1(11Z)); PGP(14:1(11Z)/16:1(11Z)); PG(14:1(11Z)/16:1(11Z)); Glycerone phosphate

Pathway: Cardiolipin Biosynthesis CL(14:1(11Z)/16:1(11Z)/20:1(11Z)/22:1(11Z)) (PW010140)